Purine metabolism in Acinetobacter baumannii D1279779
Subsystem of Path2Models BMID000000142394, a genome-scale metabolic model of Acinetobacter baumannii D1279779. It holds 81 reactions and 62 genes.
The model assigns no subsystems; reactions are grouped by the KEGG pathway of their KEGG reaction, so a group may be only a fragment of its pathway. Arrows are two-way because the pipeline did not curate directions.

1. ATP:D-ribose-5-phosphate diphosphotransferase (MNXR55861_i), EC 2.7.6.1
   H(+) + AMP + 5-phosphoribosyl diphosphate ⇌ ATP + D-ribose 5-phosphate  (intracellular)
   Genes: ABD1_07850 or ABD1_18020

2. D-Ribose 1,5-phosphomutase (MNXR55844_i), EC 5.4.2.2, 5.4.2.7
   alpha-D-ribose 1-phosphate(2-) ⇌ D-ribose 5-phosphate  (intracellular)
   Genes: ABD1_08330

3. ADP-ribose ribophosphohydrolase (MNXR54983_i), EC 3.6.1.-, 3.6.1.13, 3.6.1.21, 3.6.1.53
   H2O + ADP-D-ribose ⇌ 2 H(+) + AMP + D-ribose 5-phosphate  (intracellular)
   Genes: ABD1_02340

4. 5'-Inosinate phosphoribohydrolase (MNXR56494_i), EC 3.2.2.12
   hypoxanthine + D-ribose 5-phosphate ⇌ IMP(2-) + H2O  (intracellular)
   Genes: ABD1_33900

5. IMP:L-aspartate ligase (GDP-forming) (MNXR54990_i), EC 6.3.4.4
   H(+) + IMP(2-) + L-aspartate(1-) + GTP ⇌ 2 H(+) + GDP(2-) + N(6)-(1,2-dicarboxylatoethyl)-AMP(4-) + phosphate  (intracellular)
   Genes: ABD1_11890

6. N6-(1,2-dicarboxyethyl)AMP AMP-lyase (fumarate-forming) (MNXR514_i), EC 4.3.2.2
   AMP + fumarate(2-) ⇌ N(6)-(1,2-dicarboxylatoethyl)-AMP(4-)  (intracellular)
   Genes: ABD1_24280

7. 2'-Deoxyguanosine 5'-diphosphate:oxidized-thioredoxin 2'-oxidoreductase (MNXR55888_i), EC 1.17.4.1
   thioredoxin + GDP(2-) ⇌ thioredoxin disulfide + H2O + dGDP  (intracellular)
   Genes: ABD1_06970 or ABD1_06990

8. ATP:dGMP phosphotransferase (MNXR55214_i), EC 2.7.4.12, 2.7.4.8
   dGDP + ADP ⇌ ATP + dGMP(2-)  (intracellular)
   Genes: ABD1_30580

9. 2'-Deoxyguanosine 5'-monophosphate phosphohydrolase (MNXR3881_i), EC 3.1.3.2, 3.1.3.31, 3.1.3.5, 3.1.3.6, 3.6.1.11
   H2O + dGMP(2-) ⇌ 2'-deoxyguanosine + phosphate  (intracellular)
   Genes: ABD1_17490 or ABD1_24200

10. dGTP triphosphohydrolase (MNXR3905_i), EC 3.1.5.1
   H2O + dGTP(3-) ⇌ H(+) + triphosphate(4-) + 2'-deoxyguanosine  (intracellular)
   Genes: ABD1_25380

11. ATP:deoxyguanosine 5'-phosphotransferase (MNXR1527_i), EC 2.7.1.113, 2.7.1.74
   H(+) + dGMP(2-) + ADP ⇌ ATP + 2'-deoxyguanosine  (intracellular)
   Genes: ABD1_17490 or ABD1_24200

12. 2'-Deoxyguanosine 5'-triphosphate diphosphohydrolase (MNXR3894_i), EC 3.5.4.25, 3.6.1.-, 3.6.1.19, 3.6.1.23, 3.6.1.55, 3.6.1.56
   H2O + dGTP(3-) ⇌ H(+) + diphosphate(3-) + dGMP(2-)  (intracellular)
   Genes: ABD1_04400

13. 5-phosphoribosylamine:diphosphate phospho-alpha-D-ribosyltransferase (glutamate-amidating) (MNXR55597_i), EC 2.4.2.14
   H2O + L-glutamine zwitterion + 5-phosphoribosyl diphosphate ⇌ diphosphate(3-) + 5-phosphonato-D-ribosylaminium(1-) + L-glutamate  (intracellular)
   Genes: ABD1_22470

14. Xanthosine-5'-phosphate:L-glutamine amido-ligase (AMP-forming) (MNXR32727_i), EC 6.3.4.1, 6.3.5.2
   H2O + 5'-xanthylate(2-) + ATP + L-glutamine zwitterion ⇌ 2 H(+) + diphosphate(3-) + GMP(3-) + AMP + L-glutamate  (intracellular)
   Genes: ABD1_01340 or ABD1_21060

15. 5'-Phosphoribosylformylglycinamide:L-glutamine amido-ligase (ADP-forming) (MNXR55855_i), EC 6.3.5.3
   H2O + ATP + L-glutamine zwitterion + N(2)-formyl-N(1)-(5-phospho-D-ribosyl)glycinamide(2-) ⇌ H(+) + 2-(Formamido)-N1-(5-prime-phosphoribosyl)acetamidine + ADP + L-glutamate + phosphate  (intracellular)
   Genes: ABD1_25370

16. 2-(Formamido)-N1-(5-phosphoribosyl)acetamidine cyclo-ligase (ADP-forming) (MNXR55853_i), EC 6.3.3.1
   H(+) + ATP + 2-(Formamido)-N1-(5-prime-phosphoribosyl)acetamidine ⇌ H(+) + 5-amino-1-(5-phosphonato-D-ribosyl)imidazol-3-ium + ADP + phosphate  (intracellular)
   Genes: ABD1_25580

17. 5-amino-1-(5-phospho-D-ribosyl)imidazole:carbon-dioxide ligase (ADP-forming) (MNXR590_i), EC 6.3.4.18
   2 H(+) + 5-carboxylatoamino-1-(5-O-phosphonato-D-ribosyl)imidazole(3-) + ADP + phosphate ⇌ ATP + 5-amino-1-(5-phosphonato-D-ribosyl)imidazol-3-ium + bicarbonate  (intracellular)
   Genes: ABD1_33780

18. Xanthosine-5'-phosphate:ammonia ligase (AMP-forming) (MNXR2788_i), EC 6.3.4.1, 6.3.5.2
   2 H(+) + diphosphate(3-) + GMP(3-) + AMP ⇌ NH4(+) + 5'-xanthylate(2-) + ATP  (intracellular)
   Genes: ABD1_01340 or ABD1_21060

19. Deoxyadenosine aminohydrolase (MNXR1403_i), EC 3.5.4.17, 3.5.4.4
   H(+) + H2O + 2'-deoxyadenosine ⇌ NH4(+) + 2'-deoxyinosine  (intracellular)
   Genes: ABD1_06630 or ABD1_11130

20. Adenosine aminohydrolase (MNXR466_i), EC 3.5.4.4
   H(+) + H2O + adenosine ⇌ NH4(+) + inosine  (intracellular)
   Genes: ABD1_06630 or ABD1_11130

21. Inosine 5'-monophosphate phosphohydrolase (MNXR3873_i), EC 3.1.3.1, 3.1.3.31, 3.1.3.5
   inosine + phosphate ⇌ IMP(2-) + H2O  (intracellular)
   Genes: ABD1_17490 or ABD1_24200

22. IMP:NAD+ oxidoreductase (MNXR3100_i), EC 1.1.1.205
   H(+) + NADH(2-) + 5'-xanthylate(2-) ⇌ IMP(2-) + H2O + NAD(+)  (intracellular)
   Genes: ABD1_32160

23. IMP:diphosphate phospho-D-ribosyltransferase (MNXR55640_i), EC 2.4.2.8
   hypoxanthine + 5-phosphoribosyl diphosphate ⇌ diphosphate(3-) + IMP(2-)  (intracellular)
   Genes: ABD1_33900

24. Inosine 5'-triphosphate pyrophosphohydrolase (MNXR3904_i), EC 3.6.1.-, 3.6.1.19, 3.6.1.8
   H2O + ITP(3-) ⇌ H(+) + diphosphate(3-) + IMP(2-)  (intracellular)
   Genes: ABD1_04400

25. IMP 1,2-hydrolase (decyclizing) (MNXR3099_i), EC 2.1.2.3, 3.5.4.10
   IMP(2-) + H2O ⇌ 5-formamido-1-(5-phospho-D-ribosyl)imidazole-4-carboxamide(2-)  (intracellular)
   Genes: ABD1_21850

26. 10-Formyltetrahydrofolate:5'-phosphoribosyl-5-amino-4-imidazolecarboxamide formyltransferase (MNXR588_i), EC 2.1.2.3
   10-formyltetrahydrofolate(2-) + 5-amino-1-(5-phospho-D-ribosyl)imidazole-4-carboxamide(2-) ⇌ 5-formamido-1-(5-phospho-D-ribosyl)imidazole-4-carboxamide(2-) + (6S)-5,6,7,8-tetrahydrofolate  (intracellular)
   Genes: ABD1_21850 or ABD1_14730 or ABD1_25590

27. 5-formaminoimidazole-4-carboxamide-1-beta-D-ribofuranosyl 5'-monophosphate synthetase (MNXR589_i), EC 6.3.4.-
   ATP + 5-amino-1-(5-phospho-D-ribosyl)imidazole-4-carboxamide(2-) + formate ⇌ 5-formamido-1-(5-phospho-D-ribosyl)imidazole-4-carboxamide(2-) + ADP + phosphate  (intracellular)
   Genes: ABD1_21850

28. 10-Formyltetrahydrofolate:5'-phosphoribosylglycinamide formyltransferase (MNXR2551_i), EC 2.1.2.2
   H(+) + N(2)-formyl-N(1)-(5-phospho-D-ribosyl)glycinamide(2-) + (6S)-5,6,7,8-tetrahydrofolate ⇌ 10-formyltetrahydrofolate(2-) + N(1)-(5-phospho-D-ribosyl)glycinamide(1-)  (intracellular)
   Genes: ABD1_14730 or ABD1_25590 or ABD1_21850

29. 5-Phospho-D-ribosylamine:glycine ligase (ADP-forming) (MNXR4421_i), EC 6.3.4.13
   H(+) + N(1)-(5-phospho-D-ribosyl)glycinamide(1-) + ADP + phosphate ⇌ glycine + ATP + 5-phosphonato-D-ribosylaminium(1-)  (intracellular)
   Genes: ABD1_21860

30. ATP:polynucleotide adenylyltransferase (MNXR59150_i), EC 2.7.7.19, 2.7.7.48, 2.7.7.6
   ATP + A 3'-phosphopolynucleotide ⇌ diphosphate(3-) + A 3'-phosphopolynucleotide  (intracellular)
   Genes: ABD1_02640 or ABD1_02650 or ABD1_29410 or ABD1_30590

31. polyribonucleotide:phosphate adenylyltransferase (MNXR59152_i), EC 2.7.7.8
   A 3'-phosphopolynucleotide + phosphate ⇌ A 3'-phosphopolynucleotide + ADP  (intracellular)
   Genes: ABD1_03330

32. polyribonucleotide:phosphate guanylyltransferase (MNXR59154_i), EC 2.7.7.8
   A 3'-phosphopolynucleotide + phosphate ⇌ GDP(2-) + A 3'-phosphopolynucleotide  (intracellular)
   Genes: ABD1_03330

33. GTP:RNA guanylyltransferase (DNA-directed) (MNXR59156_i), EC 2.7.7.48, 2.7.7.6
   A 3'-phosphopolynucleotide + GTP ⇌ diphosphate(3-) + A 3'-phosphopolynucleotide  (intracellular)
   Genes: ABD1_02640 or ABD1_02650 or ABD1_29410 or ABD1_30590

34. Deoxyadenosine 5'-triphosphate:DNA deoxynucleotidyltransferase (DNA-directed) (MNXR14582_i), EC 2.7.7.7
   diphosphate(3-) + DNA ⇌ dATP + DNA  (intracellular)
   Genes: ABD1_00020 or ABD1_02120 or ABD1_05080 or ABD1_06180 or ABD1_14630 or ABD1_15670 or ABD1_20520

35. ATP:dADP phosphotransferase (MNXR55765_i), EC 2.7.4.6
   ATP + dADP ⇌ dATP + ADP  (intracellular)
   Genes: ABD1_04690

36. dATP:pyruvate 2-O-phosphotransferase (MNXR59224_i), EC 2.7.1.40
   pyruvate + dATP ⇌ H(+) + dADP + phosphoenolpyruvate  (intracellular)
   Genes: ABD1_04690

37. 2'-Deoxyadenosine 5'-diphosphate:oxidized-thioredoxin 2'-oxidoreductase (MNXR55886_i), EC 1.17.4.1
   thioredoxin + ADP ⇌ thioredoxin disulfide + H2O + dADP  (intracellular)
   Genes: ABD1_06970 or ABD1_06990

38. ATP:dAMP phosphotransferase (MNXR55198_i), EC 2.7.4.11, 2.7.4.3
   dADP + ADP ⇌ ATP + dAMP  (intracellular)
   Genes: ABD1_09780

39. 2'-Deoxyadenosine 5'-monophosphate phosphohydrolase (MNXR3879_i), EC 3.1.3.5
   H2O + dAMP ⇌ 2'-deoxyadenosine + phosphate  (intracellular)
   Genes: ABD1_17490 or ABD1_24200

40. ATP:deoxyadenosine 5'-phosphotransferase (MNXR1405_i), EC 2.7.1.74, 2.7.1.76
   H(+) + dAMP + ADP ⇌ ATP + 2'-deoxyadenosine  (intracellular)
   Genes: ABD1_17490 or ABD1_24200

41. ATP:pyruvate 2-O-phosphotransferase (MNXR4545_i), EC 2.7.1.40
   pyruvate + ATP ⇌ H(+) + ADP + phosphoenolpyruvate  (intracellular)
   Genes: ABD1_04690 or ABD1_21630

42. GTP:pyruvate 2-O-phosphotransferase (MNXR59149_i), EC 2.7.1.40
   H(+) + pyruvate + GTP ⇌ H(+) + GDP(2-) + phosphoenolpyruvate  (intracellular)
   Genes: ABD1_04690

43. ATP:GMP phosphotransferase (MNXR55568_i), EC 2.7.4.8
   H(+) + GMP(3-) + ATP ⇌ GDP(2-) + ADP  (intracellular)
   Genes: ABD1_30580

44. ATP:GDP phosphotransferase (MNXR55757_i), EC 2.7.4.6, 2.7.4.8
   H(+) + GTP + ADP ⇌ ATP + GDP(2-)  (intracellular)
   Genes: ABD1_04690

45. dGTP:pyruvate 2-O-phosphotransferase (MNXR59293_i), EC 2.7.1.40
   pyruvate + dGTP(3-) ⇌ H(+) + dGDP + phosphoenolpyruvate  (intracellular)
   Genes: ABD1_04690

46. ATP:dGDP phosphotransferase (MNXR55762_i), EC 2.7.4.6
   H(+) + ATP + dGDP ⇌ dGTP(3-) + ADP  (intracellular)
   Genes: ABD1_04690

47. Deoxyguanosine 5'-triphosphate:DNA deoxynucleotidyltransferase (DNA-directed) (MNXR14583_i), EC 2.7.7.7
   diphosphate(3-) + DNA ⇌ dGTP(3-) + DNA  (intracellular)
   Genes: ABD1_00020 or ABD1_02120 or ABD1_05080 or ABD1_06180 or ABD1_14630 or ABD1_15670 or ABD1_20520

48. XMP:pyrophosphate phosphoribosyltransferase (MNXR56050_i), EC 2.4.2.22, 2.4.2.8
   9H-xanthine + 5-phosphoribosyl diphosphate ⇌ diphosphate(3-) + 5'-xanthylate(2-)  (intracellular)
   Genes: ABD1_33900 or ABD1_29190

49. GMP:diphosphate 5-phospho-alpha-D-ribosyltransferase (MNXR55611_i), EC 2.4.2.22, 2.4.2.7, 2.4.2.8
   guanine + 5-phosphoribosyl diphosphate ⇌ diphosphate(3-) + GMP(3-)  (intracellular)
   Genes: ABD1_33900 or ABD1_29190

50. Guanosine 5'-monophosphate phosphohydrolase (MNXR3882_i), EC 3.1.3.1, 3.1.3.2, 3.1.3.25, 3.1.3.31, 3.1.3.5, 3.1.3.6, 3.6.1.11
   guanosine + phosphate ⇌ GMP(3-) + H2O  (intracellular)
   Genes: ABD1_17490 or ABD1_24200

51. GTP diphosphohydrolase (diphosphate-forming) (MNXR3897_i), EC 3.5.4.25, 3.6.1.19, 3.6.1.55, 3.6.1.8, 3.6.1.9
   H2O + GTP ⇌ H(+) + diphosphate(3-) + GMP(3-)  (intracellular)
   Genes: ABD1_04400

52. ATP:sulfate adenylyltransferase (MNXR4764_i), EC 2.7.7.4
   H(+) + ATP + sulfate ⇌ diphosphate(3-) + adenosine 5'-phosphosulfate  (intracellular)
   Genes: ABD1_09540

53. ATP:adenylylsulfate 3'-phosphotransferase (MNXR513_i), EC 2.7.1.25
   H(+) + 3'-phosphoadenosine-5'-phosphosulfate + ADP ⇌ adenosine 5'-phosphosulfate + ATP  (intracellular)
   Genes: ABD1_16030

54. XTP pyrophosphohydrolase (MNXR3896_i), EC 3.6.1.-, 3.6.1.19
   H(+) + diphosphate(3-) + 5'-xanthylate(2-) ⇌ XTP(3-) + H2O  (intracellular)
   Genes: ABD1_04400

55. 2'-Deoxyinosine-5'-triphosphate pyrophosphohydrolase (MNXR55792_i), EC 3.6.1.-, 3.6.1.19
   dITP + H2O ⇌ H(+) + diphosphate(3-) + dIMP  (intracellular)
   Genes: ABD1_04400

56. Xanthosine 5'-phosphate phosphohydrolase (MNXR3872_i), EC 3.1.3.5
   H2O + 5'-xanthylate(2-) ⇌ xanthosine + phosphate  (intracellular)
   Genes: ABD1_17490 or ABD1_24200

57. hypoxanthine:NAD+ oxidoreductase (MNXR3054_i), EC 1.1.1.204, 1.17.1.4
   H2O + hypoxanthine + NAD(+) ⇌ H(+) + NADH(2-) + 9H-xanthine  (intracellular)
   Genes: ABD1_23590 or ABD1_23600

58. xanthine:NAD+ oxidoreductase (MNXR5348_i), EC 1.1.1.204, 1.17.1.4
   H(+) + NADH(2-) + 7,9-dihydro-1H-purine-2,6,8(3H)-trione ⇌ 9H-xanthine + H2O + NAD(+)  (intracellular)
   Genes: ABD1_23590 or ABD1_23600

59. urate,NADH:oxygen oxidoreductase (5-hydroxyisourate forming) (MNXR8992_i), EC 1.14.13.113
   H(+) + NADH(2-) + dioxygen + 7,9-dihydro-1H-purine-2,6,8(3H)-trione ⇌ 5-hydroxyisouric acid + H2O + NAD(+)  (intracellular)
   Genes: ABD1_32520

60. 5-hydroxyisourate amidohydrolase (MNXR8375_i), EC 3.5.2.17
   H(+) + 5-hydroxy-2-oxo-4-ureido-2,5-dihydro-1H-imidazole-5-carboxylate ⇌ 5-hydroxyisouric acid + H2O  (intracellular)
   Genes: ABD1_32490

61. Urate:oxygen oxidoreductase (MNXR7357_i), EC 1.7.3.3
   H2O + dioxygen + 7,9-dihydro-1H-purine-2,6,8(3H)-trione ⇌ 5-hydroxyisouric acid + hydrogen peroxide  (intracellular)
   Genes: ABD1_32520

62. Hypoxanthine:oxygen oxidoreductase (MNXR5351_i), EC 1.17.1.4, 1.17.3.2, 1.2.3.11
   H2O + hypoxanthine + dioxygen ⇌ 9H-xanthine + hydrogen peroxide  (intracellular)
   Genes: ABD1_23590 or ABD1_23600

63. Xanthine:oxygen oxidoreductase (MNXR5352_i), EC 1.17.3.2
   hydrogen peroxide + 7,9-dihydro-1H-purine-2,6,8(3H)-trione ⇌ 9H-xanthine + H2O + dioxygen  (intracellular)
   Genes: ABD1_23590 or ABD1_23600

64. Urea amidohydrolase (MNXR5297_i), EC 3.5.1.5
   2 H(+) + urea + H2O ⇌ CO(2) + 2 NH4(+)  (intracellular)
   Genes: ABD1_09670 or ABD1_09680 or ABD1_09690

65. (S)-ureidoglycolate amidohydrolase (decarboxylating) (MNXR5248_i), EC 3.5.3.19
   2 H(+) + H2O + (-)-ureidoglycolate ⇌ CO(2) + 2 NH4(+) + glyoxylate  (intracellular)
   Genes: ABD1_32540

66. 2-oxo-4-hydroxy-4-carboxy-5-ureidoimidazoline decarboxylase (MNXR60197_i), EC 4.1.1.-, 4.1.1.n1
   H(+) + 5-hydroxy-2-oxo-4-ureido-2,5-dihydro-1H-imidazole-5-carboxylate ⇌ CO(2) + Allantoin  (intracellular)
   Genes: ABD1_32480

67. Allantoin amidohydrolase (MNXR55024_i), EC 3.5.2.5
   H2O + Allantoin ⇌ H(+) + allantoate  (intracellular)
   Genes: ABD1_32470

68. Allantoate amidinohydrolase (MNXR665_i), EC 3.5.3.4
   H2O + allantoate ⇌ urea + (-)-ureidoglycolate  (intracellular)
   Genes: ABD1_32530

69. (S)(+)-Allantoin racemase (MNXR55026_i), EC 5.1.99.3
   Allantoin ⇌ Allantoin  (intracellular)
   Genes: ABD1_14460

70. 1-(5'-Phosphoribosyl)-5-amino-4-(N-succinocarboxamide)-imidazole AMP-lyase (MNXR515_i), EC 4.3.2.2
   (2S)-2-[5-amino-1-(5-O-phosphonato-beta-D-ribosyl)imidazole-4-carboxamido]succinate ⇌ 5-amino-1-(5-phospho-D-ribosyl)imidazole-4-carboxamide(2-) + fumarate(2-)  (intracellular)
   Genes: ABD1_24280

71. 1-(5-Phosphoribosyl)-5-amino-4-carboxyimidazole:L-aspartate ligase (ADP-forming) (MNXR4425_i), EC 6.3.2.6
   H(+) + (2S)-2-[5-amino-1-(5-O-phosphonato-beta-D-ribosyl)imidazole-4-carboxamido]succinate + ADP + phosphate ⇌ ATP + L-aspartate(1-) + 5-amino-1-(5-phosphonato-D-ribosyl)imidazole-4-carboxylate  (intracellular)
   Genes: ABD1_33260

72. 5-carboxyamino-1-(5-phospho-D-ribosyl)imidazole carboxymutase (MNXR591_i), EC 5.4.99.18
   5-amino-1-(5-phosphonato-D-ribosyl)imidazole-4-carboxylate ⇌ 5-carboxylatoamino-1-(5-O-phosphonato-D-ribosyl)imidazole(3-)  (intracellular)
   Genes: ABD1_33790

73. ATP:ADP phosphatransferase (MNXR883_i), EC 2.4.2.12, 2.7.4.6, 3.6.4.10
   ATP + ADP ⇌ ATP + ADP  (intracellular)
   Genes: ABD1_04690

74. ATP:AMP phosphotransferase (MNXR479_i), EC 2.7.4.3
   AMP + ATP ⇌ 2 ADP  (intracellular)
   Genes: ABD1_09780

75. ATP:IDP phosphotransferase (MNXR55766_i), EC 2.7.4.6
   H(+) + ATP + IDP ⇌ ITP(3-) + ADP  (intracellular)
   Genes: ABD1_04690

76. guanosine 3'-diphosphate 5'-triphosphate 5'-phosphohydrolase (MNXR55609_i), EC 3.6.1.11, 3.6.1.40
   2 H(+) + guanosine 3',5'-bis(diphosphate) + phosphate ⇌ H(+) + guanosine 3'-diphosphate 5'-triphosphate + H2O  (intracellular)
   Genes: ABD1_06130

77. ATP:GTP 3'-diphosphotransferase (MNXR55610_i), EC 2.7.6.5
   H(+) + AMP + guanosine 3'-diphosphate 5'-triphosphate ⇌ ATP + GTP  (intracellular)
   Genes: ABD1_05850

78. P1,P4-bis(5'-adenosyl)-tetraphosphate nucleotidebisphosphohydrolase (MNXR734_i), EC 3.6.1.41
   2 H(+) + 2 ADP ⇌ P(1),P(4)-bis(5'-adenosyl) tetraphosphate(4-) + H2O  (intracellular)
   Genes: ABD1_28860

79. ATP:dIDP phosphotransferase (MNXR55758_i), EC 2.7.4.6
   dIDP + ATP ⇌ dITP + ADP  (intracellular)
   Genes: ABD1_04690

80. ATP:adenosine 5'-phosphotransferase (MNXR486_i), EC 2.7.1.20, 2.7.1.74
   H(+) + AMP + ADP ⇌ adenosine + ATP  (intracellular)
   Genes: ABD1_17490 or ABD1_24200

81. Adenosine 5'-monophosphate phosphohydrolase (MNXR3880_i), EC 3.1.3.1, 3.1.3.2, 3.1.3.31, 3.1.3.5, 3.1.3.6, 3.6.1.11, 3.6.1.5, 3.6.1.9
   adenosine + phosphate ⇌ AMP + H2O  (intracellular)
   Genes: ABD1_17490 or ABD1_24200